Pathway: Metabolic pathways - Eulemur rufifrons (Bennett's brown lemur) (part 10 of 12)
KEGG pathway eruf01100
Organism: Eulemur rufifrons (Bennett's brown lemur) (Eukaryotes > Animals > Mammals > Primates)
Derived from the reference map by orthology, which does not show that the pathway is active here.
Only part of this genome's gene assignments is listed here.

Further reactions
Melibiose <=> D-Glucose. Melibiose + H2O <=> D-Galactose + D-Glucose (R01101, EC 3.2.1.22). Catalysed by alpha-galactosidase: GLA.
D-Gal alpha 1->6D-Gal alpha 1->6D-Glucose <=> D-Galactose. D-Gal alpha 1->6D-Gal alpha 1->6D-Glucose + H2O <=> D-Galactose + Melibiose (R05549, EC 3.2.1.22). Catalysed by alpha-galactosidase: GLA.
Raffinose <=> Stachyose. Stachyose + H2O <=> Raffinose + D-Galactose (R03634, EC 3.2.1.22). Catalysed by alpha-galactosidase: GLA.
1-Alkyl-2-acylglycerol <=> 1-Alkyl-2-acylglycerophosphoethanolamine. CDP-ethanolamine + 1-Alkyl-2-acylglycerol <=> CMP + 1-Alkyl-2-acylglycerophosphoethanolamine (R06364, EC 2.7.8.1). Catalysed by ethanolaminephosphotransferase: SELENOI; choline/ethanolamine phosphotransferase: CEPT1.
sn-Glycerol 3-phosphate <=> Glycerone phosphate. sn-Glycerol 3-phosphate + NAD+ <=> Glycerone phosphate + NADH + H+ (R00842, EC 1.1.1.8). Catalysed by glycerol-3-phosphate dehydrogenase (NAD+): GPD1L (138386747), GPD1 (138396461).
sn-Glycerol 3-phosphate <=> Glycerol. ATP + Glycerol <=> ADP + sn-Glycerol 3-phosphate (R00847, EC 2.7.1.30). Catalysed by glycerol kinase: GK (138378741), GK2 (138393989), 138395253.
sn-Glycerol 3-phosphate <=> Glycerone phosphate. sn-Glycerol 3-phosphate + FAD <=> Glycerone phosphate + FADH2 (R00848, EC 1.1.5.3). Catalysed by glycerol-3-phosphate dehydrogenase: GPD2 (138386181).
Acylglycerone phosphate <=> O-Alkylglycerone phosphate. Acylglycerone phosphate + Long-chain alcohol <=> O-Alkylglycerone phosphate + Long-chain acid anion (R04311, EC 2.5.1.26). Catalysed by alkyldihydroxyacetonephosphate synthase: AGPS (138384777).
1-Alkyl-2-acetyl-sn-glycerol <=> 2-Acetyl-1-alkyl-sn-glycero-3-phosphocholine. CDP-choline + 1-Alkyl-2-acetyl-sn-glycerol <=> CMP + 2-Acetyl-1-alkyl-sn-glycero-3-phosphocholine (R04321, EC 2.7.8.2). Catalysed by choline/ethanolamine phosphotransferase: CEPT1.
2-Acetyl-1-alkyl-sn-glycero-3-phosphocholine <=> 1-Organyl-2-lyso-sn-glycero-3-phosphocholine. Acetyl-CoA + 1-Organyl-2-lyso-sn-glycero-3-phosphocholine <=> CoA + 2-Acetyl-1-alkyl-sn-glycero-3-phosphocholine (R03437, EC 2.3.1.67). Catalysed by lysophosphatidylcholine acyltransferase / lyso-PAF acetyltransferase: LPCAT2 (138373843), LPCAT1 (138398176); lysophospholipid acyltransferase: LPCAT4 (138377340).
1-Organyl-2-lyso-sn-glycero-3-phosphocholine <=> 1-Radyl-2-acyl-sn-glycero-3-phosphocholine. Acyl-CoA + 1-Organyl-2-lyso-sn-glycero-3-phosphocholine <=> CoA + 1-Radyl-2-acyl-sn-glycero-3-phosphocholine (R03438, EC 2.3.1.23). Catalysed by lysophosphatidylcholine acyltransferase / lyso-PAF acetyltransferase: LPCAT2, LPCAT1.
1-Organyl-2-lyso-sn-glycero-3-phosphocholine <=> 1-Radyl-2-acyl-sn-glycero-3-phosphocholine. 1-Radyl-2-acyl-sn-glycero-3-phosphocholine + H2O <=> 1-Organyl-2-lyso-sn-glycero-3-phosphocholine + Carboxylate (R07387, EC 3.1.1.4). Catalysed by secretory phospholipase A2: PLA2G12A, PLA2G12B, 138389200, 138389201, 138389202, PLA2G2F, 138390251, 138394076, PLA2G3, PLA2G1B; phospholipase B1, membrane-associated: PLB1; cytosolic phospholipase A2: PLA2G4A, PLA2G4D, PLA2G4E, PLA2G4B, PLA2G4F; calcium-independent phospholipase A2: PLA2G6.
2-Acetyl-1-alkyl-sn-glycero-3-phosphocholine <=> 1-Organyl-2-lyso-sn-glycero-3-phosphocholine. 2-Acetyl-1-alkyl-sn-glycero-3-phosphocholine + H2O <=> 1-Organyl-2-lyso-sn-glycero-3-phosphocholine + Acetate (R04452, EC 3.1.1.47). Catalysed by platelet-activating factor acetylhydrolase IB subunit alpha: PAFAH1B1 (138391962); platelet-activating factor acetylhydrolase IB subunit beta/gamma: PAFAH1B3 (138374569), PAFAH1B2 (138383802).
1,2-Diacyl-sn-glycerol <=> Phosphatidate. ATP + 1,2-Diacyl-sn-glycerol <=> ADP + Phosphatidate (R02240, EC 2.7.1.107). Catalysed by diacylglycerol kinase (ATP): DGKB (138376869), DGKI (138377059), DGKK (138378667), DGKH (138382676), DGKD (138383685), DGKZ (138385255), DGKG (138386420), DGKE (138391448), DGKA (138397586), DGKQ (138401084).
N-Acetyl-D-glucosamine 6-phosphate <=> D-Glucosamine 6-phosphate. N-Acetyl-D-glucosamine 6-phosphate + H2O <=> D-Glucosamine 6-phosphate + Acetate (R02059, EC 3.5.1.25). Catalysed by N-acetylglucosamine-6-phosphate deacetylase: AMDHD2 (138394368).
cis-4-Hydroxy-D-proline <=> 1-Pyrroline-4-hydroxy-2-carboxylate. cis-4-Hydroxy-D-proline + Oxygen <=> 1-Pyrroline-4-hydroxy-2-carboxylate + Hydrogen peroxide (R04221, EC 1.4.3.3). Catalysed by D-amino-acid oxidase: DAO.
3-(Methylthio)propanoate <=> 1,2-Dihydroxy-5-(methylthio)pent-1-en-3-one. 1,2-Dihydroxy-5-(methylthio)pent-1-en-3-one + Oxygen <=> 3-(Methylthio)propanoate + Formate + CO (R07363, EC 1.13.11.53). Catalysed by 1,2-dihydroxy-3-keto-5-methylthiopentene dioxygenase: ADI1.
Ethylene oxide <=> Ethylene glycol. Ethylene oxide + H2O <=> Ethylene glycol (R05842, EC 3.3.2.10). Catalysed by soluble epoxide hydrolase / lipid-phosphate phosphatase: EPHX2 (138393593).
Phytic acid <=> 1-Diphosinositol pentakisphosphate. ATP + Phytic acid <=> ADP + 1-Diphosinositol pentakisphosphate (R05799, EC 2.7.4.24). Catalysed by inositol-hexakisphosphate/diphosphoinositol-pentakisphosphate 1-kinase: PPIP5K1 (138393037), PPIP5K2 (138398347).
1-Diphosinositol pentakisphosphate <=> 1D-myo-Inositol 1,5-bis(diphosphate) 2,3,4,6-tetrakisphosphate. ATP + 1-Diphosinositol pentakisphosphate <=> ADP + 1D-myo-Inositol 1,5-bis(diphosphate) 2,3,4,6-tetrakisphosphate (R10548, EC 2.7.4.21). Catalysed by inositol-hexakisphosphate 5-kinase: IP6K2 (138386879), IP6K1 (138388172), IP6K3 (138395186).
Phytic acid <=> 5-PP-InsP5. ATP + Phytic acid <=> ADP + 5-PP-InsP5 (R09087, EC 2.7.4.21). Catalysed by inositol-hexakisphosphate 5-kinase: IP6K2, IP6K1, IP6K3.
5-PP-InsP5 <=> 1D-myo-Inositol 1,5-bis(diphosphate) 2,3,4,6-tetrakisphosphate. ATP + 5-PP-InsP5 <=> ADP + 1D-myo-Inositol 1,5-bis(diphosphate) 2,3,4,6-tetrakisphosphate (R08964, EC 2.7.4.24). Catalysed by inositol-hexakisphosphate/diphosphoinositol-pentakisphosphate 1-kinase: PPIP5K1, PPIP5K2.
Calcidiol <=> Secalciferol. Calcidiol + 2 Reduced adrenal ferredoxin + 2 H+ + Oxygen <=> Secalciferol + 2 Oxidized adrenal ferredoxin + H2O (R09516, EC 1.14.15.16). Catalysed by vitamin D3 24-hydroxylase: CYP24A1 (138400977).
Calcitriol <=> Calcitetrol. Calcitriol + 2 Reduced adrenal ferredoxin + 2 H+ + Oxygen <=> Calcitetrol + 2 Oxidized adrenal ferredoxin + H2O (R09515, EC 1.14.15.16). Catalysed by vitamin D3 24-hydroxylase: CYP24A1.
1-Acylglycerol <=> 1-Acyl-sn-glycerol 3-phosphate. ATP + 1-Acylglycerol <=> ADP + 1-Acyl-sn-glycerol 3-phosphate (R02757, EC 2.7.1.94). Catalysed by acylglycerol kinase: AGK (138377614).
1-Acylglycerol <=> 1,2-Diacyl-sn-glycerol. Acyl-CoA + 1-Acylglycerol <=> CoA + 1,2-Diacyl-sn-glycerol (R03755, EC 2.3.1.22). Catalysed by 2-acylglycerol O-acyltransferase 3: MOGAT3; 2-acylglycerol O-acyltransferase 2: MOGAT2 (138383990), 138394597; 2-acylglycerol O-acyltransferase 1: MOGAT1 (138382081).
1-Acylglycerol <=> 1,2-Diacyl-sn-glycerol. 2,3-Dehydroacyl-CoA + 1-Acylglycerol <=> CoA + 1,2-Diacyl-sn-glycerol (R03756, EC 2.3.1.22). Catalysed by 2-acylglycerol O-acyltransferase 3: MOGAT3; 2-acylglycerol O-acyltransferase 2: MOGAT2, 138394597; 2-acylglycerol O-acyltransferase 1: MOGAT1.
Lactosylceramide <=> Globotriaosylceramide. H2O + Globotriaosylceramide <=> D-Galactose + Lactosylceramide (R05961, EC 3.2.1.22). Catalysed by alpha-galactosidase: GLA.
Globoside <=> Galactosylgloboside. UDP-D-galactose + Globoside <=> UDP + Galactosylgloboside (R05964, EC 2.4.1.-). Catalysed by beta-1,3-galactosyltransferase 5: B3GALT5.
Galactosylgloboside <=> Monosialylgalactosylgloboside. CMP-N-acetylneuraminate + Galactosylgloboside <=> CMP + Monosialylgalactosylgloboside (R05967, EC 2.4.3.2). Catalysed by beta-galactoside alpha-2,3-sialyltransferase (sialyltransferase 4A): ST3GAL1; beta-galactoside alpha-2,3-sialyltransferase (sialyltransferase 4B): ST3GAL2.
Monosialylgalactosylgloboside <=> V3(NeuAc)2-Gb5Cer. Monosialylgalactosylgloboside + CMP-N-acetylneuraminate <=> V3(NeuAc)2-Gb5Cer + CMP (R13175, EC 2.4.3.8). Catalysed by alpha-N-acetylneuraminate alpha-2,8-sialyltransferase (sialyltransferase 8A): ST8SIA1.
Globoside <=> IV4-alpha-Gal-Gb4Cer. UDP-D-galactose + Globoside <=> UDP + IV4-alpha-Gal-Gb4Cer (R11376, EC 2.4.1.228). Catalysed by lactosylceramide 4-alpha-galactosyltransferase: A4GALT.
IV4-alpha-Gal-Gb4Cer <=> NORint. UDP-N-acetyl-D-galactosamine + IV4-alpha-Gal-Gb4Cer <=> UDP + NORint (R11379, EC 2.4.1.79). Catalysed by galactosylgalactosylglucosylceramide beta-D-acetylgalactosaminyltransferase: B3GALNT1.
NORint <=> NOR2 antigen. UDP-D-galactose + NORint <=> UDP + NOR2 antigen (R11377, EC 2.4.1.228). Catalysed by lactosylceramide 4-alpha-galactosyltransferase: A4GALT.
Lactosylceramide <=> iGb3-Cer. UDP-D-galactose + Lactosylceramide <=> UDP + iGb3-Cer (R11320, EC 2.4.1.87). Catalysed by alpha-1,3-galactosyltransferase 2: A3GALT2 (138389340).
GM3 <=> GM2. UDP-N-acetyl-D-galactosamine + GM3 <=> UDP + GM2 (R05939, EC 2.4.1.92). Catalysed by (N-Acetylneuraminyl)-galactosylglucosylceramide N-acetylgalactosaminyltransferase: B4GALNT1 (138396584).
GM2 <=> GM1. UDP-D-galactose + GM2 <=> UDP + GM1 (R05941, EC 2.4.1.62). Catalysed by ganglioside galactosyltransferase: B3GALT4 (138395319).
GM1 <=> GD1a. CMP-N-acetylneuraminate + GM1 <=> CMP + GD1a (R05942, EC 2.4.3.2). Catalysed by beta-galactoside alpha-2,3-sialyltransferase (sialyltransferase 4A): ST3GAL1; beta-galactoside alpha-2,3-sialyltransferase (sialyltransferase 4B): ST3GAL2.
GD1a <=> GT1a. CMP-N-acetylneuraminate + GD1a <=> CMP + GT1a (R05943, EC 2.4.3.-). Catalysed by alpha-N-acetyl-neuraminate alpha-2,8-sialyltransferase (sialyltransferase 8E): ST8SIA5.
GM2 <=> GM1. GM1 + H2O <=> GM2 + D-Galactose (R06010, EC 3.2.1.23). Catalysed by beta-galactosidase: GLB1.
GD3 <=> GD2. UDP-N-acetyl-D-galactosamine + GD3 <=> UDP + GD2 (R05946, EC 2.4.1.92). Catalysed by (N-Acetylneuraminyl)-galactosylglucosylceramide N-acetylgalactosaminyltransferase: B4GALNT1.
GD2 <=> GD1b. UDP-D-galactose + GD2 <=> UDP + GD1b (R05948, EC 2.4.1.62). Catalysed by ganglioside galactosyltransferase: B3GALT4.
GD1b <=> GT1b. CMP-N-acetylneuraminate + GD1b <=> CMP + GT1b (R05949, EC 2.4.3.2). Catalysed by beta-galactoside alpha-2,3-sialyltransferase (sialyltransferase 4A): ST3GAL1; beta-galactoside alpha-2,3-sialyltransferase (sialyltransferase 4B): ST3GAL2.
GT1b <=> GQ1b. CMP-N-acetylneuraminate + GT1b <=> CMP + GQ1b (R05950, EC 2.4.99.-). Catalysed by alpha-N-acetyl-neuraminate alpha-2,8-sialyltransferase (sialyltransferase 8E): ST8SIA5.
GT3 <=> GT2. UDP-N-acetyl-D-galactosamine + GT3 <=> UDP + GT2 (R05952, EC 2.4.1.92). Catalysed by (N-Acetylneuraminyl)-galactosylglucosylceramide N-acetylgalactosaminyltransferase: B4GALNT1.
GT2 <=> GT1c. UDP-D-galactose + GT2 <=> UDP + GT1c (R05953, EC 2.4.1.62). Catalysed by ganglioside galactosyltransferase: B3GALT4.
Choline phosphate <=> Choline. Choline phosphate + H2O <=> Choline + Orthophosphate (R06871, EC 3.1.3.75). Catalysed by phosphoethanolamine/phosphocholine phosphatase: PHOSPHO1 (138391483).
Phosphatidylethanolamine <=> Phosphatidate. Phosphatidylethanolamine + H2O <=> Ethanolamine + Phosphatidate (R02051, EC 3.1.4.4). Catalysed by phospholipase D1/2: PLD1, PLD2; phospholipase D3/4: PLD3, PLD4.
Phosphatidylethanolamine <=> Phosphatidylserine. Phosphatidylethanolamine + L-Serine <=> Phosphatidylserine + Ethanolamine (R07376, EC 2.7.8.29). Catalysed by phosphatidylserine synthase 2: PTDSS2 (138384744).
CDP-diacylglycerol <=> Phosphatidylglycerophosphate. CDP-diacylglycerol + sn-Glycerol 3-phosphate <=> CMP + Phosphatidylglycerophosphate (R01801, EC 2.7.8.5). Catalysed by CDP-diacylglycerol---glycerol-3-phosphate 3-phosphatidyltransferase: PGS1 (138392257).
CDP-diacylglycerol + Phosphatidylglycerol <=> Cardiolipin. Phosphatidylglycerol + CDP-diacylglycerol <=> Cardiolipin + CMP (R02030, EC 2.7.8.41). Catalysed by cardiolipin synthase (CMP-forming): CRLS1 (138400588).
D-Glucose 6-phosphate <=> D-Glucose. ATP + D-Glucose <=> ADP + D-Glucose 6-phosphate (R00299, EC 2.7.1.1, 2.7.1.2). Catalysed by hexokinase: HK1, HKDC1, HK3, HK2; glucokinase: GCK.
D-Glucose 6-phosphate <=> D-Glucose. D-Glucose 6-phosphate + H2O <=> D-Glucose + Orthophosphate (R00303, EC 3.1.3.9). Catalysed by glucose-6-phosphatase: G6PC2, G6PC1, G6PC3.
D-Glucose 6-phosphate <=> D-Fructose 6-phosphate (R00771, EC 5.3.1.9). Catalysed by glucose-6-phosphate isomerase: GPI.
D-Glucose 6-phosphate <=> 1D-myo-Inositol 3-phosphate (R07324, EC 5.5.1.4). Catalysed by myo-inositol-1-phosphate synthase: ISYNA1 (138388476).
D-Ornithine <=> 5-Amino-2-oxopentanoic acid. D-Ornithine + H2O + Oxygen <=> 5-Amino-2-oxopentanoic acid + Ammonia + Hydrogen peroxide (R02457, EC 1.4.3.3). Catalysed by D-amino-acid oxidase: DAO.
Lactosylceramide <=> Glucosylceramide. Lactosylceramide + H2O <=> Glucosylceramide + D-Galactose (R03355, EC 3.2.1.23). Catalysed by beta-galactosidase: GLB1.
Lactosylceramide <=> GA2. UDP-N-acetyl-D-galactosamine + Lactosylceramide <=> UDP + GA2 (R05938, EC 2.4.1.92). Catalysed by (N-Acetylneuraminyl)-galactosylglucosylceramide N-acetylgalactosaminyltransferase: B4GALNT1.
GA2 <=> Asialo-GM1. UDP-D-galactose + GA2 <=> UDP + Asialo-GM1 (R05956, EC 2.4.1.62). Catalysed by ganglioside galactosyltransferase: B3GALT4.
Asialo-GM1 <=> GM1b. CMP-N-acetylneuraminate + Asialo-GM1 <=> CMP + GM1b (R05957, EC 2.4.3.2). Catalysed by beta-galactoside alpha-2,3-sialyltransferase (sialyltransferase 4A): ST3GAL1; beta-galactoside alpha-2,3-sialyltransferase (sialyltransferase 4B): ST3GAL2.
GM1b <=> GD1c. CMP-N-acetylneuraminate + GM1b <=> CMP + GD1c (R05958). Catalysed by alpha-N-acetyl-neuraminate alpha-2,8-sialyltransferase (sialyltransferase 8E): ST8SIA5.
Lactosylceramide <=> Lactosylceramide sulfate. 3'-Phosphoadenylyl sulfate + Lactosylceramide <=> Adenosine 3',5'-bisphosphate + Lactosylceramide sulfate (R12960, EC 2.8.2.11). Catalysed by galactosylceramide sulfotransferase: GAL3ST1.
Lactosylceramide sulfate <=> Gangliotriaosylceramide-II3 sulfate. UDP-N-acetyl-D-galactosamine + Lactosylceramide sulfate <=> UDP + Gangliotriaosylceramide-II3 sulfate (R12962, EC 2.4.1.92). Catalysed by (N-Acetylneuraminyl)-galactosylglucosylceramide N-acetylgalactosaminyltransferase: B4GALNT1.
Lactosylceramide <=> Lactosylceramide sulfate. Lactosylceramide sulfate + H2O <=> Lactosylceramide + Sulfate (R12961, EC 3.1.6.8). Catalysed by arylsulfatase A: ARSA.
Glutathione <=> Cys-Gly. Glutathione + H2O <=> Cys-Gly + L-Glutamate (R00494, EC 3.4.19.13). Catalysed by gamma-glutamyltranspeptidase / glutathione hydrolase: GGT6 (138392334), GGT7 (138400660); gamma-glutamyltranspeptidase / glutathione hydrolase / leukotriene-C4 hydrolase: GGT5 (138401395), GGT1 (138401470).
Cys-Gly <=> Glycine + L-Cysteine. Cys-Gly + H2O <=> L-Cysteine + Glycine (R00899, EC 3.4.11.2). Catalysed by aminopeptidase N: ANPEP (138381941).
Glutathione <=> (5-L-Glutamyl)-L-amino acid. Glutathione + L-Amino acid <=> Cys-Gly + (5-L-Glutamyl)-L-amino acid (R01262, EC 2.3.2.2). Catalysed by gamma-glutamyltranspeptidase / glutathione hydrolase: GGT6, GGT7; gamma-glutamyltranspeptidase / glutathione hydrolase / leukotriene-C4 hydrolase: GGT5, GGT1.
(5-L-Glutamyl)-L-amino acid <=> 5-Oxoproline. (5-L-Glutamyl)-L-amino acid <=> 5-Oxoproline + L-Amino acid (R03749, EC 4.3.2.9). Catalysed by gamma-glutamylcyclotransferase: GGCT.
Glutathione <=> R-S-Glutathione. RX + Glutathione <=> Halide + R-S-Glutathione (R03522, EC 2.5.1.18). Catalysed by prostaglandin-H2 D-isomerase / glutathione transferase: HPGDS (138394004); glutathione S-transferase kappa 1: GSTK1 (138377044); glutathione transferase: LANCL1 (138382934).
R-S-Glutathione <=> R-S-Cysteinylglycine. R-S-Glutathione + H2O <=> R-S-Cysteinylglycine + L-Glutamate (R03916, EC 2.3.2.2). Catalysed by gamma-glutamyltranspeptidase / glutathione hydrolase: GGT6, GGT7; gamma-glutamyltranspeptidase / glutathione hydrolase / leukotriene-C4 hydrolase: GGT5, GGT1.
R-S-Cysteinylglycine <=> S-Substituted L-cysteine. R-S-Cysteinylglycine + H2O <=> S-Substituted L-cysteine + Glycine (R04951, EC 3.4.11.2). Catalysed by aminopeptidase N: ANPEP.
S-Substituted L-cysteine <=> S-Substituted N-acetyl-L-cysteine. Acetyl-CoA + S-Substituted L-cysteine <=> CoA + S-Substituted N-acetyl-L-cysteine (R04950, EC 2.3.1.80). Catalysed by N-acetyltransferase 8: 138400302.
Glutathione disulfide <=> Glutathione. 2 Glutathione + NADP+ <=> Glutathione disulfide + NADPH + H+ (R00115, EC 1.8.1.7). Catalysed by glutathione reductase (NADPH): GSR (138393770).
Glutathione disulfide <=> Glutathione. Hydrogen peroxide + 2 Glutathione <=> Glutathione disulfide + 2 H2O (R00274, EC 1.11.1.9). Catalysed by glutathione peroxidase: GPX2 (138380683), GPX1 (138386891), GPX7 (138389526), GPX3 (138393202), GPX8 (138398217), GPX5 (138399107), GPX6 (138399108).
Glutathione disulfide <=> Glutathione. Insulin + 2 Glutathione <=> Reduced insulin + Glutathione disulfide (R02824, EC 1.8.4.2). Catalysed by protein-disulfide reductase (glutathione): TXNDC12 (138389522).
Glutathione disulfide <=> Glutathione. Protein dithiol + Glutathione disulfide <=> Protein disulfide + 2 Glutathione (R03915, EC 1.8.4.2). Catalysed by protein-disulfide reductase (glutathione): TXNDC12.
Glutathione disulfide <=> Glutathione. 2 Glutathione + ROOH <=> Glutathione disulfide + H2O + ROH (R12578, EC 1.11.1.27). Catalysed by peroxiredoxin 6: PRDX6.
Lc4Cer <=> 3'-isoLM1. CMP-N-acetylneuraminate + Lc4Cer <=> CMP + 3'-isoLM1 (R06153, EC 2.4.3.6). Catalysed by N-acetyllactosaminide alpha-2,3-sialyltransferase (sialyltransferase 6): ST3GAL3 (138390598); beta-galactoside alpha-2,3-sialyltransferase (sialyltransferase 4C): ST3GAL4 (138383648).
Lc4Cer <=> IV2Fuc-Lc4Cer. GDP-L-fucose + Lc4Cer <=> GDP + IV2Fuc-Lc4Cer (R06156, EC 2.4.1.69). Catalysed by galactoside 2-L-fucosyltransferase 1/2: 138374503.
IV2Fuc-Lc4Cer <=> Type IB glycolipid. UDP-D-galactose + IV2Fuc-Lc4Cer <=> UDP + Type IB glycolipid (R06168, EC 2.4.1.37). Catalysed by histo-blood group ABO system transferase: ABO (138388564).
(Gal)3 (Glc)1 (GlcNAc)1 (Cer)1 <=> Type IB glycolipid. GDP-L-fucose + G00038 <=> GDP + Type IB glycolipid (R06170, EC 2.4.1.69). Catalysed by galactoside 2-L-fucosyltransferase 1/2: 138374503.
Paragloboside <=> nLc5Cer. UDP-N-acetyl-D-glucosamine + Paragloboside <=> UDP + nLc5Cer (R05975, EC 2.4.1.149). Catalysed by N-acetyllactosaminide beta-1,3-N-acetylglucosaminyltransferase: B3GNT2 (138400155).
nLc5Cer <=> nLc6Cer. UDP-D-galactose + nLc5Cer <=> UDP + nLc6Cer (R06033, EC 2.4.1.-). Catalysed by beta-1,4-galactosyltransferase 1: B4GALT1; beta-1,4-galactosyltransferase 3: B4GALT3; beta-1,4-galactosyltransferase 4: B4GALT4.
IV3Gala-nLc4-Cer <=> Type II B antigen. GDP-L-fucose + IV3Gala-nLc4-Cer <=> GDP + Type II B antigen (R06027, EC 2.4.1.-). Catalysed by galactoside 2-L-fucosyltransferase 1/2: 138374503.
Paragloboside <=> IV2Fuc-nLc4Cer. GDP-L-fucose + Paragloboside <=> GDP + IV2Fuc-nLc4Cer (R06024, EC 2.4.1.69). Catalysed by galactoside 2-L-fucosyltransferase 1/2: 138374503.
IV2Fuc-nLc4Cer <=> Type II B antigen. UDP-D-galactose + IV2Fuc-nLc4Cer <=> UDP + Type II B antigen (R06029, EC 2.4.1.37). Catalysed by histo-blood group ABO system transferase: ABO.
IV2Fuc-nLc4Cer <=> III3,IV2Fuc-nLc4Cer. GDP-L-fucose + IV2Fuc-nLc4Cer <=> GDP + III3,IV2Fuc-nLc4Cer (R06095, EC 2.4.1.152). Catalysed by 4-galactosyl-N-acetylglucosaminide 3-alpha-L-fucosyltransferase: FUT9 (138395844).
Paragloboside <=> III3Fuc-nLc4Cer. GDP-L-fucose + Paragloboside <=> GDP + III3Fuc-nLc4Cer (R06025, EC 2.4.1.152). Catalysed by 4-galactosyl-N-acetylglucosaminide 3-alpha-L-fucosyltransferase: FUT9.
Paragloboside <=> IV4Gala-nLc4-Cer. UDP-D-galactose + Paragloboside <=> UDP + IV4Gala-nLc4-Cer (R11375, EC 2.4.1.228). Catalysed by lactosylceramide 4-alpha-galactosyltransferase: A4GALT.
Paragloboside <=> PX2. UDP-N-acetyl-D-galactosamine + Paragloboside <=> UDP + PX2 (R11378, EC 2.4.1.79). Catalysed by galactosylgalactosylglucosylceramide beta-D-acetylgalactosaminyltransferase: B3GALNT1.
Dolichyl diphosphate <=> Dolichyl phosphate. Dolichyl diphosphate + H2O <=> Dolichyl phosphate + Orthophosphate (R01004, EC 3.6.1.43). Catalysed by dolichyldiphosphatase: DOLPP1 (138387620).
Pyridoxal <=> Pyridoxal phosphate. Pyridoxal phosphate + H2O <=> Pyridoxal + Orthophosphate (R00173, EC 3.1.3.74). Catalysed by pyridoxal phosphatase: PDXP; pyridoxal phosphate phosphatase PHOSPHO2: PHOSPHO2.
P1,P3-Bis(5'-adenosyl) triphosphate <=> ADP. P1,P3-Bis(5'-adenosyl) triphosphate + H2O <=> ADP + AMP (R00187, EC 3.6.1.29). Catalysed by bis(5'-adenosyl)-triphosphatase: FHIT (138385850), 138396801; ectonucleotide pyrophosphatase/phosphodiesterase family member 4: ENPP4 (138395066).
4-Hydroxy-2-oxoglutarate <=> Glyoxylate. 4-Hydroxy-2-oxoglutarate <=> Pyruvate + Glyoxylate (R00470, EC 4.1.3.16). Catalysed by 4-hydroxy-2-oxoglutarate aldolase: HOGA1.
L-Asparagine <=> L-Aspartate. L-Asparagine + H2O <=> L-Aspartate + Ammonia (R00485, EC 3.5.1.1). Catalysed by L-asparaginase / beta-aspartyl-peptidase: ASRGL1 (138384584).
L-Asparagine <=> L-Aspartate. ATP + L-Aspartate + L-Glutamine + H2O <=> AMP + Diphosphate + L-Asparagine + L-Glutamate (R00578, EC 6.3.5.4). Catalysed by asparagine synthase (glutamine-hydrolysing): ASNS (138377583).
ITP <=> IDP. ITP + H2O <=> IDP + Orthophosphate (R00719, EC 3.6.1.5). Catalysed by apyrase: ENTPD1, ENTPD3, ENTPD8.
IDP <=> IMP. IDP + H2O <=> IMP + Orthophosphate (R00961, EC 3.6.1.5, 3.6.1.6, 3.6.1.64). Catalysed by apyrase: ENTPD1, ENTPD3, ENTPD8; ectonucleoside triphosphate diphosphohydrolase 5/6: ENTPD5, ENTPD6; soluble calcium-activated nucleotidase 1: CANT1; ectonucleoside triphosphate diphosphohydrolase 4: ENTPD4; U8 snoRNA-decapping enzyme: 138385796, NUDT16 (138386686).
ITP <=> IMP. ITP + H2O <=> IMP + Diphosphate (R00720, EC 3.6.1.66). Catalysed by XTP/dITP diphosphohydrolase: ITPA.
ITP <=> IDP. ATP + IDP <=> ADP + ITP (R00722, EC 2.7.4.6). Catalysed by nucleoside-diphosphate kinase: NME6, NME7, 138392067, NME1, 138393756, NME3, NME4.
Ethanol <=> Acetaldehyde. Ethanol + NADP+ <=> Acetaldehyde + NADPH + H+ (R00746, EC 1.1.1.2). Catalysed by alcohol dehydrogenase (NADP+): AKR1A1.
Ethanol <=> Acetaldehyde. Ethanol + NAD+ <=> Acetaldehyde + NADH + H+ (R00754, EC 1.1.1.1). Catalysed by S-(hydroxymethyl)glutathione dehydrogenase / alcohol dehydrogenase: ADH5; alcohol dehydrogenase 4: ADH4.
D-Sorbitol <=> D-Fructose. D-Sorbitol + NAD+ <=> D-Fructose + NADH + H+ (R00875, EC 1.1.1.14). Catalysed by L-iditol 2-dehydrogenase: SORD.
beta-Alanyl-L-arginine <=> beta-Alanine. ATP + L-Arginine + beta-Alanine <=> ADP + Orthophosphate + beta-Alanyl-L-arginine (R00912, EC 6.3.2.11). Catalysed by carnosine synthase: CARNS1.
P1,P4-Bis(5'-uridyl) tetraphosphate <=> UTP. P1,P4-Bis(5'-uridyl) tetraphosphate + H2O <=> UTP + UMP (R00969, EC 3.6.1.17). Catalysed by bis(5'-nucleosidyl)-tetraphosphatase: NUDT2.
Dolichyl phosphate D-mannose <=> GDP-mannose + Dolichyl phosphate. GDP-mannose + Dolichyl phosphate <=> GDP + Dolichyl phosphate D-mannose (R01009, EC 2.4.1.83). Catalysed by dolichol phosphate-mannose biosynthesis regulatory protein: DPM2; dolichol-phosphate mannosyltransferase subunit 3: DPM3 (138389938).
D-Ribose <=> D-Ribose 5-phosphate. ATP + D-Ribose <=> ADP + D-Ribose 5-phosphate (R01051, EC 2.7.1.15). Catalysed by ribokinase: RBKS (138399836).
ADP-ribose <=> D-Ribose 5-phosphate. ADP-ribose + H2O <=> AMP + D-Ribose 5-phosphate (R01054, EC 3.6.1.13, 3.6.1.53). Catalysed by manganese-dependent ADP-ribose/CDP-alcohol diphosphatase: ADPRM (138392470); ADP-ribose diphosphatase / 8-oxo-dGDP phosphatase / ADP-D-ribose pyrophosphorylase: NUDT5 (138375378); ADP-ribose diphosphatase: NUDT9 (138393964).
Histamine <=> L-Histidine. L-Histidine <=> Histamine + CO2 (R01167, EC 4.1.1.22). Catalysed by histidine decarboxylase: HDC (138392931).
P1,P4-Bis(5'-guanosyl) tetraphosphate <=> GTP. P1,P4-Bis(5'-guanosyl) tetraphosphate + H2O <=> GTP + GMP (R01232, EC 3.6.1.17). Catalysed by bis(5'-nucleosidyl)-tetraphosphatase: NUDT2.
2-Oxosuccinamate <=> Oxaloacetate. 2-Oxosuccinamate + H2O <=> Oxaloacetate + Ammonia (R00348, EC 3.5.1.3). Catalysed by omega-amidase: NIT2.
Acyl-[acyl-carrier protein] <=> trans-2,3-Dehydroacyl-[acyl-carrier protein]. Acyl-[acyl-carrier protein] + NADP+ <=> trans-2,3-Dehydroacyl-[acyl-carrier protein] + NADPH + H+ (R01404, EC 1.3.1.-). Catalysed by fatty acid synthase, animal type: FASN; mitochondrial enoyl-[acyl-carrier protein] reductase / trans-2-enoyl-CoA reductase: MECR.
D-Xylose <=> D-Xylonolactone. D-Xylose + NADP+ <=> D-Xylonolactone + NADPH + H+ (R01430, EC 1.1.1.179). Catalysed by dihydrodiol dehydrogenase / D-xylose 1-dehydrogenase (NADP): DHDH (138374710).
Cob(I)alamin <=> Cobamide coenzyme. ATP + Cob(I)alamin <=> Triphosphate + Cobamide coenzyme (R01492, EC 2.5.1.17). Catalysed by cob(I)alamin adenosyltransferase: MMAB.
Deoxycytidine <=> dCMP. dCMP + H2O <=> Deoxycytidine + Orthophosphate (R01664, EC 3.1.3.5, 3.1.3.89). Catalysed by 5'-nucleotidase: NT5C2, NT5C1A, NT5C, NT5M, NT5DC4, NT5C1B; 5'-deoxynucleotidase: HDDC2; 5'-nucleotidase: NT5E.
Deoxycytidine <=> dCMP. ATP + Deoxycytidine <=> ADP + dCMP (R01666, EC 2.7.1.74). Catalysed by deoxycitidine/deoxyadenosine/deoxyguanosine kinase: DCK.
Butanoic acid <=> Butanoyl-CoA. ATP + Butanoic acid + CoA <=> AMP + Diphosphate + Butanoyl-CoA (R01176, EC 6.2.1.2). Catalysed by medium-chain acyl-CoA synthetase: ACSM3 (138394652), 138394655, ACSM5 (138394656), 138394657.
Pyridoxal <=> Pyridoxamine. Pyridoxamine + H2O + Oxygen <=> Pyridoxal + Ammonia + Hydrogen peroxide (R01710, EC 1.4.3.5). Catalysed by pyridoxamine 5'-phosphate oxidase: PNPO.
Pyridoxal <=> Pyridoxine. Pyridoxine + Oxygen <=> Pyridoxal + Hydrogen peroxide (R01711, EC 1.4.3.5). Catalysed by pyridoxamine 5'-phosphate oxidase: PNPO.
(R)-S-Lactoylglutathione <=> (R)-Lactate. (R)-S-Lactoylglutathione + H2O <=> Glutathione + (R)-Lactate (R01736, EC 3.1.2.6). Catalysed by hydroxyacylglutathione hydrolase: HAGH (138394753).
Sedoheptulose <=> Sedoheptulose 7-phosphate. ATP + Sedoheptulose <=> ADP + Sedoheptulose 7-phosphate (R01844, EC 2.7.1.14). Catalysed by sedoheptulokinase: SHPK (138392588).
D-Glucosamine <=> D-Glucosamine 6-phosphate. ATP + D-Glucosamine <=> ADP + D-Glucosamine 6-phosphate (R01961, EC 2.7.1.1). Catalysed by hexokinase: HK1, HKDC1, HK3, HK2.
Histamine <=> Imidazole-4-acetaldehyde. Histamine + Oxygen + H2O <=> Imidazole-4-acetaldehyde + Ammonia + Hydrogen peroxide (R02150, EC 1.4.3.22). Catalysed by diamine oxidase: AOC1.
Imidazole-4-acetaldehyde <=> Imidazole-4-acetate. Imidazole-4-acetaldehyde + NAD+ + H2O <=> Imidazole-4-acetate + NADH + H+ (R04065, EC 1.2.1.3). Catalysed by aldehyde dehydrogenase (NAD+): ALDH1B1, ALDH3A2, ALDH2; aldehyde dehydrogenase family 9 member A1: ALDH9A1; aldehyde dehydrogenase family 7 member A1: ALDH7A1.
N-Methylhistamine <=> Methylimidazole acetaldehyde. N-Methylhistamine + H2O + Oxygen <=> Methylimidazole acetaldehyde + Ammonia + Hydrogen peroxide (R04674, EC 1.4.3.22, 1.4.3.4). Catalysed by monoamine oxidase: MAOA, MAOB; diamine oxidase: AOC1.
Methylimidazole acetaldehyde <=> Methylimidazoleacetic acid. Methylimidazole acetaldehyde + NAD+ + H2O <=> Methylimidazoleacetic acid + NADH + H+ (R04996, EC 1.2.1.5). Catalysed by aldehyde dehydrogenase (NAD(P)+): ALDH3B1, 138384673, ALDH3A1.
5alpha-Pregnane-3,20-dione <=> Progesterone. 5alpha-Pregnane-3,20-dione + NADP+ <=> Progesterone + NADPH + H+ (R02208, EC 1.3.1.22). Catalysed by 3-oxo-5-alpha-steroid 4-dehydrogenase 2: SRD5A2; 3-oxo-5-alpha-steroid 4-dehydrogenase 3 / polyprenol reductase: SRD5A3.
Prostaglandin H2 <=> Prostaglandin G2. Prostaglandin H2 + Acceptor + H2O <=> Prostaglandin G2 + Reduced acceptor (R00073, EC 1.14.99.1). Catalysed by prostaglandin-endoperoxide synthase 1: PTGS1 (138387538); prostaglandin-endoperoxide synthase 2: PTGS2 (138375667).
Prostaglandin G2 <=> Arachidonate. Arachidonate + 2 Oxygen <=> Prostaglandin G2 (R01590, EC 1.14.99.1). Catalysed by prostaglandin-endoperoxide synthase 1: PTGS1; prostaglandin-endoperoxide synthase 2: PTGS2.
Arachidonate <=> Phosphatidylcholine. Phosphatidylcholine + H2O <=> 1-Acyl-sn-glycero-3-phosphocholine + Arachidonate (R01317, EC 3.1.1.4). Catalysed by secretory phospholipase A2: PLA2G12A, PLA2G12B, 138389200, 138389201, 138389202, PLA2G2F, 138390251, 138394076, PLA2G3, PLA2G1B; phospholipase B1, membrane-associated: PLB1; cytosolic phospholipase A2: PLA2G4A, PLA2G4D, PLA2G4E, PLA2G4B, PLA2G4F; calcium-independent phospholipase A2: PLA2G6.
12(S)-HPETE <=> Hepoxilin A3 (R07039, EC 5.4.4.7). Catalysed by hydroperoxy icosatetraenoate dehydratase/isomerase: ALOXE3 (138392519).
12(S)-HPETE <=> Hepoxilin B3 (R07040, EC 5.4.4.7). Catalysed by hydroperoxy icosatetraenoate dehydratase/isomerase: ALOXE3.
Arachidonate <=> 12(R)-HPETE. Arachidonate + Oxygen <=> 12(R)-HPETE (R07038, EC 1.13.11.-). Catalysed by arachidonate 12-lipoxygenase (R-type): ALOX12B (138392518).
Arachidonate <=> 14,15-EET. Arachidonate + Oxygen + NADPH + H+ <=> 14,15-EET + NADP+ + H2O (R07048, EC 1.14.14.1, 1.14.14.-). Catalysed by cytochrome P450 family 2 subfamily B: 138374639, 138374643, 138374644, 138374921; cytochrome P450 family 2 subfamily B6: 138374640.
14,15-EET <=> 14,15-DHET. 14,15-EET + H2O <=> 14,15-DHET (R07108, EC 3.3.2.10). Catalysed by soluble epoxide hydrolase / lipid-phosphate phosphatase: EPHX2.
